Cardiolipin Biosynthesis CL(10:0/a-15:0/i-20:0/i-22:0) (SMP0179875)

Organism: Homo sapiens
Category: Metabolic

Description:
Cardiolipin (CL) is an important component of the inner mitochondrial membrane where it constitutes about 20% of the total lipid composition. It is essential for the optimal function of numerous enzymes that are involved in mitochondrial energy metabolism (Wikipedia). Cardiolipin biosynthesis occurs mainly in the mitochondria, but there also exists an alternative synthesis route for CDP-diacylglycerol that takes place in the endoplasmic reticulum. This second route may supplement this pathway. All membrane-localized enzymes are coloured dark green in the image. First, dihydroxyacetone phosphate (or glycerone phosphate) from glycolysis is used by the cytosolic enzyme glycerol-3-phosphate dehydrogenase [NAD(+)] to synthesize sn-glycerol 3-phosphate. Second, the mitochondrial outer membrane enzyme glycerol-3-phosphate acyltransferase esterifies an acyl-group to the sn-1 position of sn-glycerol 3-phosphate to form 1-acyl-sn-glycerol 3-phosphate (lysophosphatidic acid or LPA). Third, the enzyme 1-acyl-sn-glycerol-3-phosphate acyltransferase converts LPA into phosphatidic acid (PA or 1,2-diacyl-sn-glycerol 3-phosphate) by esterifying an acyl-group to the sn-2 position of the glycerol backbone. PA is then transferred to the inner mitochondrial membrane to continue cardiolipin synthesis. Fourth, magnesium-dependent phosphatidate cytidylyltransferase catalyzes the conversion of PA into CDP-diacylglycerol. Fifth, CDP-diacylglycerol--glycerol-3-phosphate 3-phosphatidyltransferase synthesizes phosphatidylglycerophosphate (PGP). Sixth, phosphatidylglycerophosphatase and protein-tyrosine phosphatase dephosphorylates PGP to form phosphatidylglycerol (PG). Last, cardiolipin synthase catalyzes the synthesis of cardiolipin by transferring a phosphatidyl group from a second CDP-diacylglycerol to PG. It requires a divalent metal cation cofactor.

Reactions among these elements:
1. Dihydroxyacetone phosphate + NADH => Glycerol 3-phosphate + NAD; catalysed by Glycerol-3-phosphate dehydrogenase [NAD(+)], cytoplasmic (GPD1)
2. Decanoyl-CoA + Glycerol 3-phosphate => Coenzyme A + LysoPA(10:0/0:0); catalysed by Glycerol-3-phosphate acyltransferase (GPAM), glycerol-3-phosphate acyltransferase
3. LysoPA(10:0/0:0) + Anteisopentadecanoyl-CoA => Coenzyme A + PA(10:0/a-15:0); catalysed by 1-Acyl-sn-glycerol-3-phosphate acyltransferase epsilon

Proteins:
Glycerol-3-phosphate dehydrogenase [NAD(+)], cytoplasmic (GPD1, P21695); 1-Acyl-sn-glycerol-3-phosphate acyltransferase epsilon (AGPAT5, Q9NUQ2); Phosphatidate cytidylyltransferase 2 (CDS2, O95674); CDP-diacylglycerol--glycerol-3-phosphate 3-phosphatidyltransferase, mitochondrial (PGS1, Q32NB8); Phosphatidylglycerophosphatase and protein-tyrosine phosphatase 1 (PTPMT1, Q8WUK0); Cardiolipin synthase (CRLS1, Q9UJA2); Glycerol-3-phosphate acyltransferase

Genes in the diagram:
GPAM

Metabolites:
Anteisopentadecanoyl-CoA; CDP-DG(i-20:0/i-22:0); Coenzyme A; Cytidine monophosphate; Cytidine triphosphate; Decanoyl-CoA; Dihydroxyacetone phosphate; Glycerol 3-phosphate; Hydrogen Ion; LysoPA(10:0/0:0); NAD; NADH; PA(10:0/a-15:0); PG(16:0/16:0); Phosphate; Pyrophosphate; Water

References:
PMID 16678169, PMID 21173190, PMID 22409430, PMID 16460752, PMID 24549054, PMID 7772607, PMID 14702039, PMID 17974005